One subsystem of Lactobacillus salivarius strain CCuG45735 (Tjmoutinho/Lactobacillus), a genome-scale metabolic model of Ligilactobacillus salivarius: 8 reactions and 8 genes.
The model file names no subsystems; reactions are grouped by the subsystem or pathway that their identifiers have in BiGG, VMH, KEGG or MetaCyc, so a group may be only a fragment of its pathway.

1. ATP:(R)-mevalonate 5-phosphotransferase, EC 2.7.1.36
   ATP + Mevalonic acid <=> ADP + H+ + 5-phosphomevalonate  (cytosol)
   Genes: 1624__SBML_DOT?SBML_DOT__peg_._531 or 1624__SBML_DOT?SBML_DOT__peg_._1314

2. ATP:(R)-5-phosphomevalonate phosphotransferase, EC 2.7.4.2
   ATP + H+ + 5-phosphomevalonate <=> ADP + 5-diphosphomevalonate  (cytosol)
   Genes: 1624__SBML_DOT?SBML_DOT__peg_._529

3. ATP:(R)-5-diphosphomevalonate carboxy-lyase (adding ATP; isopentenyl-diphosphate-forming), EC 4.1.1.33
   ATP + 5-diphosphomevalonate => ADP + Phosphate + CO2 + Isopentenyldiphosphate  (cytosol)
   Genes: 1624__SBML_DOT?SBML_DOT__peg_._530

4. Isopentenyl-diphosphate delta3-delta2-isomerase, EC 5.3.3.2
   Isopentenyldiphosphate <=> DMAPP  (cytosol)
   Genes: 1624__SBML_DOT?SBML_DOT__peg_._528

5. Dimethylallyl-diphosphate:isopentenyl-diphosphate, EC 2.5.1.1
   Isopentenyldiphosphate + DMAPP => PPi + H+ + Geranyldiphosphate  (cytosol)
   Genes: 1624__SBML_DOT?SBML_DOT__peg_._379

6. Geranyl-diphosphate:isopentenyl-diphosphate geranyltrans-transferase, EC 2.5.1.10
   Isopentenyldiphosphate + Geranyldiphosphate => PPi + H+ + Farnesyldiphosphate  (cytosol)
   Genes: 1624__SBML_DOT?SBML_DOT__peg_._379 or 1624__SBML_DOT?SBML_DOT__peg_._379

7. Undecaprenyl diphosphate synthase, EC 2.5.1.31
   8 Isopentenyldiphosphate + Farnesyldiphosphate <=> 8 PPi + 8 H+ + Bactoprenyl diphosphate  (cytosol)
   Genes: 1624__SBML_DOT?SBML_DOT__peg_._406

8. (R)-Mevalonate:NAD+ oxidoreductase (CoA-acetylating), EC 1.1.1.88
   2 NAD + CoA + Mevalonic acid <=> 2 NADH + 2 H+ + HMG-CoA  (cytosol)
   Genes: 1624__SBML_DOT?SBML_DOT__peg_._60

Genes: 1624__SBML_DOT?SBML_DOT__peg_._528, 1624__SBML_DOT?SBML_DOT__peg_._530, 1624__SBML_DOT?SBML_DOT__peg_._531, 1624__SBML_DOT?SBML_DOT__peg_._1314, 1624__SBML_DOT?SBML_DOT__peg_._60, 1624__SBML_DOT?SBML_DOT__peg_._379, 1624__SBML_DOT?SBML_DOT__peg_._529, 1624__SBML_DOT?SBML_DOT__peg_._406

Subsystem: Terpenoid backbone biosynthesis